One subsystem of Lreu_LTH2584 (Lactobacillus_reuteri_MM41A_GEM), a genome-scale metabolic model of Limosilactobacillus reuteri: 3 reactions and 6 genes.
The model file names no subsystems; reactions are grouped by the subsystem or pathway that their identifiers have in BiGG, VMH, KEGG or MetaCyc, so a group may be only a fragment of its pathway.

reaction | equation | compartment | EC | gene rule | PMID
Aldose reductase (methylglyoxal) | H+ + Methylglyoxal + Nicotinamide adenine dinucleotide phosphate - reduced -> Acetol cytosol + Nicotinamide adenine dinucleotide phosphate | cytosol | 1.1.1.- | (LR3_RS07605 or LR3_RS05315 or b0207_missing or b3001_missing) or LR3_RS06205 | -
Aldose reductase (methylglyoxal) (nadh) | H+ + Methylglyoxal + Nicotinamide adenine dinucleotide - reduced -> Acetol cytosol + Nicotinamide adenine dinucleotide | cytosol | - | LR3_RS07345 | -
D-Lactaldehyde:NAD+ 1-oxidoreductase | H+ + Methylglyoxal + Nicotinamide adenine dinucleotide - reduced -> D-Lactaldehyde + Nicotinamide adenine dinucleotide | cytosol | 1.1.1.78, 1.1.1.79 | LR3_RS06205 | -

Subsystem: Methylglyoxal Metabolism